# De Novo Triacylglycerol Biosynthesis TG(i-22:0/22:0/22:0) (SMP0041909, PW042813)

Organism: Homo sapiens
Category: Metabolic

## Summary
A triglyceride (TG, triacylglycerol, TAG, or triacylglyceride) is an ester derived from glycerol and three fatty acids. Triglycerides are the main constituents of body fat in humans and other animals, as well as vegetable fat. They are also present in the blood to enable the bidirectional transference of adipose fat and blood glucose from the liver, and are a major component of human skin oils. (Wikipedia) De novo biosynthesis of triglycerides is also known as the phosphatidic acid pathway, and it is mainly associated with the liver and adipose tissue. All membrane-localized enzymes are coloured dark green in the image. First, dihydroxyacetone phosphate (or glycerone phosphate) from glycolysis is used by the cytosolic enzyme glycerol-3-phosphate dehydrogenase [NAD(+)] to synthesize sn-glycerol 3-phosphate. Second, the mitochondrial outer membrane enzyme glycerol-3-phosphate acyltransferase esterifies an acyl-group to the sn-1 position of sn-glycerol 3-phosphate to form 1-acyl-sn-glycerol 3-phosphate (lysophosphatidic acid or LPA). The next three steps are localized to the endoplasmic reticulum membrane. The enzyme 1-acyl-sn-glycerol-3-phosphate acyltransferase converts LPA into phosphatidic acid (1,2-diacyl-sn-glycerol 3-phosphate) by esterifying an acyl-group to the sn-2 position of the glycerol backbone. Next, magnesium-dependent phosphatidate phosphatase catalyzes the conversion of phosphatidic acid into diacylglycerol. Last, the enzyme diacylglycerol O-acyltransferase synthesizes triacylglycerol from diacylglycerol and a fatty acyl-CoA.

## Reactions and transport
1. NADH + Dihydroxyacetone phosphate + Hydrogen Ion => NAD + Glycerol 3-phosphate; catalysed by Glycerol-3-phosphate dehydrogenase [NAD(+)], cytoplasmic (GPD1)
2. Isodocosanoyl-CoA + Glycerol 3-phosphate => Coenzyme A + LPA(i-22:0/0:0); catalysed by Glycerol-3-phosphate acyltransferase 1, mitochondrial (GPAM)
3. LPA(i-22:0/0:0) + Docosanoyl-CoA => Coenzyme A + PA(i-22:0/22:0); catalysed by 1-acyl-sn-glycerol-3-phosphate acyltransferase alpha (AGPAT1)
4. PA(i-22:0/22:0) + Water => Phosphate + DG(i-22:0/22:0/0:0); catalysed by Phosphatidate phosphatase LPIN1 (LPIN1)
5. Docosanoyl-CoA + DG(i-22:0/22:0/0:0) => Coenzyme A + TG(i-22:0/22:0/22:0); catalysed by Diacylglycerol O-acyltransferase 1 (DGAT1)

## Linked pathways
Glycolysis via Dihydroxyacetone phosphate

## Proteins
Glycerol-3-phosphate acyltransferase 1, mitochondrial (GPAM, Q9HCL2); Glycerol-3-phosphate dehydrogenase [NAD(+)], cytoplasmic (GPD1, P21695); 1-acyl-sn-glycerol-3-phosphate acyltransferase alpha (AGPAT1, Q99943); Diacylglycerol O-acyltransferase 1 (DGAT1, O75907); Phosphatidate phosphatase LPIN1 (LPIN1, Q14693)

## Metabolites
Coenzyme A; DG(i-22:0/22:0/0:0); Dihydroxyacetone phosphate; Docosanoyl-CoA; Glycerol 3-phosphate; Hydrogen Ion; Isodocosanoyl-CoA; LPA(i-22:0/0:0); NAD; NADH; PA(i-22:0/22:0); Phosphate; TG(i-22:0/22:0/22:0); Water

## References
PMID 18238778, PMID 21873652, PMID 16214399, PMID 8944226, PMID 24549054, PMID 7772607, PMID 14702039, PMID 17974005